Histidine metabolism in Collinsella aerofaciens ATCC 25986
Subsystem of AGORA2 Collinsella aerofaciens ATCC 25986, a genome-scale metabolic model of Collinsella aerofaciens ATCC 25986, version 2.01. It holds 12 reactions and 11 genes.

reaction | equation | compartment | EC | gene rule | PMID
ATP phosphoribosyltransferase | ATP + 5-Phospho-alpha-D-ribose 1-diphosphate → Diphosphate + 1-(5-Phosphoribosyl)-ATP | cytosol | 2.4.2.17 | 411903.6.1726_2_1.peg or 411903.6.1726_2_1.peg | -
phosphoribosyl-ATP pyrophosphatase | Water + 1-(5-Phosphoribosyl)-ATP → proton + Diphosphate + 1-(5-Phosphoribosyl)-AMP | cytosol | 3.6.1.31 | 411903.6.1734_4.peg | -
phosphoribosyl-AMP cyclohydrolase | Water + 1-(5-Phosphoribosyl)-AMP → 1-(5-Phosphoribosyl)-5-[(5-phosphoribosylamino)methylideneamino]imidazole-4-carboxamide | cytosol | 3.5.4.19 | 411903.6.1733_5.peg | -
1-(5-phosphoribosyl)-5-[(5-phosphoribosylamino)methylideneamino)imidazole-4-carboxamide isomerase | 1-(5-Phosphoribosyl)-5-[(5-phosphoribosylamino)methylideneamino]imidazole-4-carboxamide ⇌ 5-[(5-phospho-1-deoxyribulos-1-ylamino)methylideneamino]-1-(5-phosphoribosyl)imidazole-4-carboxamide | cytosol | 5.3.1.16 | 411903.6.1731_6.peg | -
Imidazole-glycerol-3-phosphate synthase | L-glutamine + 5-[(5-phospho-1-deoxyribulos-1-ylamino)methylideneamino]-1-(5-phosphoribosyl)imidazole-4-carboxamide → 5-Amino-1-(5-Phospho-D-ribosyl)imidazole-4-carboxamide + D-erythro-1-(Imidazol-4-yl)glycerol 3-phosphate + L-glutamate + proton | cytosol | 2.4.2.- | 411903.6.1730_7.peg | -
imidazoleglycerol-phosphate dehydratase | D-erythro-1-(Imidazol-4-yl)glycerol 3-phosphate → Water + 3-(Imidazol-4-yl)-2-oxopropyl phosphate | cytosol | 4.2.1.19 | 411903.6.1729_8.peg | -
Histidinol-phosphate aminotransferase (EC 2.6.1.9) | 2-Oxoglutarate + L-Histidinol phosphate ⇌ L-glutamate + 3-(Imidazol-4-yl)-2-oxopropyl phosphate | cytosol | 2.6.1.9 | 411903.6.1728_9.peg | -
histidinol-phosphatase | Water + L-Histidinol phosphate → L-Histidinol + hydrogenphosphate | cytosol | 3.1.3.15 | 411903.6.1735_11.peg | -
histidinol dehydrogenase | Water + L-Histidinol + 2 Nicotinamide adenine dinucleotide → 3 proton + L-histidine + 2 Nicotinamide adenine dinucleotide - reduced | cytosol | 1.1.1.23 | 411903.6.1727_15.peg | -
L-histidinol:NAD+ oxidoreductase | L-Histidinol + Nicotinamide adenine dinucleotide ⇌ proton + L-Histidinal + Nicotinamide adenine dinucleotide - reduced | cytosol | - | 411903.6.peg.1727 | -
L-histidinal:NAD+ oxidoreductase | Water + L-Histidinal + Nicotinamide adenine dinucleotide → 2 proton + L-histidine + Nicotinamide adenine dinucleotide - reduced | cytosol | - | 411903.6.peg.1727 | -
Imidazole Acetaldeyde Dehydrogenase | Water + imidazole-4-acetaldehyde + Nicotinamide adenine dinucleotide → 2 proton + imidazol-4-ylacetate + Nicotinamide adenine dinucleotide - reduced | cytosol | 1.2.1.3 | 411903.6.peg.488 | -